One subsystem of AGORA2 Staphylococcus aureus subsp aureus CIGC340D, a genome-scale metabolic model of Staphylococcus aureus subsp aureus CIGC340D, version 2.01: 22 reactions and 26 genes.

reaction | equation | compartment | EC | gene rule | PMID
aldehyde dehydrogenase (aminoacetaldehyde, nad[c]) | Aminoacetaldehyde + Water + Nicotinamide adenine dinucleotide ⇌ Glycine + 2 proton + Nicotinamide adenine dinucleotide - reduced | cytosol | 1.2.1.3 | DH43_RS16690 or DH43_RS15700 | -
acetoin dehydrogenase | (R)-Acetoin + Nicotinamide adenine dinucleotide → Diacetyl + proton + Nicotinamide adenine dinucleotide - reduced | cytosol | 1.1.1.5 | DH43_RS07325 | -
2-Oxogluterate synthase | Carbon dioxide + Nicotinamide adenine dinucleotide - reduced + Succinyl-CoA → 2-Oxoglutarate + Coenzyme A + Nicotinamide adenine dinucleotide | cytosol | 1.2.4.2, 1.8.1.4, 2.3.1.61 | DH43_RS12885 or DH43_RS12880 | -
alcohol dehydrogenase (glycerol) | D-Glyceraldehyde + proton + Nicotinamide adenine dinucleotide - reduced ⇌ Glycerol + Nicotinamide adenine dinucleotide | cytosol | 1.1.1.1 | DH43_RS07440 or DH43_RS09370 | -
Dihydroxyacetone phosphotransferase | glycerone + Phosphoenolpyruvate → Dihydroxyacetone phosphate + Pyruvate | cytosol | 2.7.1.121 | DH43_RS09595 or DH43_RS09595 or DH43_RS09590 or DH43_RS09585 | -
D-Lactate Dehydrogenase | D-lactate + Nicotinamide adenine dinucleotide ⇌ proton + Nicotinamide adenine dinucleotide - reduced + Pyruvate | cytosol | 1.1.1.28 | DH43_RS06125 or DH43_RS05945 | -
pyruvate formate lyase | Coenzyme A + Pyruvate → Acetyl-CoA + Formate | cytosol | 2.3.1.54 | DH43_RS07800 or DH43_RS07805 | -
acetaldehyde dehydrogenase (acetylating) | Acetaldehyde + Coenzyme A + Nicotinamide adenine dinucleotide ⇌ Acetyl-CoA + proton + Nicotinamide adenine dinucleotide - reduced | cytosol | 1.2.1.10 | DH43_RS07440 | -
Acetyl-CoA:carbon-dioxide ligase (ADP-forming) | Acetyl-CoA + Carboxybiotin-carboxyl-carrier protein → Holocarboxylase (biotin covalent bound to Lys residue of apoC) + Malonyl-CoA | cytosol | 6.4.1.2 | DH43_RS14230 and DH43_RS14235 | -
phosphotransacetylase | Acetyl-CoA + hydrogenphosphate ⇌ Acetyl phosphate + Coenzyme A | cytosol | 2.3.1.8 | DH43_RS09285 | -
acetate kinase | Acetate + ATP ⇌ Acetyl phosphate + ADP | cytosol | 2.7.2.1 | DH43_RS14285 | -
acylphosphatase (2) | Acetyl phosphate + Water → Acetate + proton + hydrogenphosphate | cytosol | 3.6.1.7 | DH43_RS12840 | -
pyruvate oxidase | Water + Pyruvate + Ubiquinone-8 → Acetate + Carbon dioxide + Ubiquinol-8 | cytosol | 1.2.2.2 | DH43_RS06020 or DH43_RS06020 | -
pyruvate decarboxylase | proton + Pyruvate → Acetaldehyde + Carbon dioxide | cytosol | 4.1.1.1 | DH43_RS07625 | -
Hydroxyacylglutathione Hydrolase | Water + (R)-S-lactoylglutathionate(1-) → Reduced glutathione + proton + D-lactate | cytosol | 3.1.2.6 | DH43_RS13515 | -
D-Lactate dehydrogenase irreversible | 2 Ferricytochrome c + D-lactate → 2 Ferrocytochrome C + 2 proton + Pyruvate | cytosol | 1.1.2.4, 1.1.2.5 | DH43_RS06125 or DH43_RS05945 | -
D-lactate dehydrogenase | D-lactate + Ubiquinone-8 → Pyruvate + Ubiquinol-8 | cytosol | 1.1.2.4 | DH43_RS05945 or DH43_RS06125 | -
Lactaldehyde Dehydrogenase | Water + (S)-lactaldehyde + Nicotinamide adenine dinucleotide → 2 proton + L-lactate + Nicotinamide adenine dinucleotide - reduced | cytosol | 1.2.1.22 | DH43_RS07530 | -
L-Lactate dehydrogenase, irreversible | 2 Ferricytochrome c + L-lactate → 2 Ferrocytochrome C + 2 proton + Pyruvate | cytosol | - | DH43_RS06340 or DH43_RS07875 | -
L-Lactate dehydrogenase (ubiquinone) | L-lactate + Ubiquinone-8 → Pyruvate + Ubiquinol-8 | cytosol | 1.1.2.3 | DH43_RS07875 or DH43_RS06340 | -
L-Lactate dehydrogenase (menaquinone) | L-lactate + Menaquinone 8 → Menaquinol 8 + Pyruvate | cytosol | 1.1.2.3 | DH43_RS06340 or DH43_RS07875 | -
Malic Enzyme (NADP) | L-malate + Nicotinamide adenine dinucleotide phosphate → Carbon dioxide + Nicotinamide adenine dinucleotide phosphate - reduced + Pyruvate | cytosol | 1.1.1.40 | DH43_RS14240 | -

Genes: DH43_RS16690, DH43_RS15700, DH43_RS07440, DH43_RS14230, DH43_RS14235, DH43_RS14285, DH43_RS07325, DH43_RS12840, DH43_RS12885, DH43_RS12880, DH43_RS09370, DH43_RS09595, DH43_RS09590, DH43_RS09585, DH43_RS06125, DH43_RS05945, DH43_RS13515, DH43_RS07530, DH43_RS06340, DH43_RS07875, DH43_RS14240, DH43_RS07800, DH43_RS07805, DH43_RS06020, DH43_RS09285, DH43_RS07625

Subsystem: Pyruvate metabolism